irreversible_cochliobolus_maize_leaf_community (niazchebuet/mazie_CH): Tyrosine metabolism (part 1 of 3)
Organism: an organism or community that the file does not name
86 reactions and 83 genes.
The model file names no subsystems; reactions are grouped by the subsystem or pathway that their identifiers have in BiGG, VMH, KEGG or MetaCyc, so a group may be only a fragment of its pathway.

- 4-Fumaryl-Acetoacetate + H2O → 3-Ketobutyrate + Fum in the compartment p. 4-fumarylacetoacetate fumarylhydrolase, encoded by GRMZM2G093359.
- 4-Fumaryl-Acetoacetate + H2O → 3-Ketobutyrate + Fum in the q. 4-fumarylacetoacetate fumarylhydrolase, encoded by GRMZM2G093359.
- Homogentisate + NADPH + Oxygen → Gentisate Aldehyde + H+ + H2O + CO2 + NADP in the mitochondrion. rxn01824, encoded by GRMZM2G042269.
- Homogentisate + NADPH + Oxygen → Gentisate Aldehyde + H2O + NADP + H+ + CO2 in the compartment p. rxn01824, encoded by GRMZM2G042269.
- Homogentisate + Oxygen + NADPH → Gentisate Aldehyde + H+ + NADP + H2O + CO2 in the compartment x. rxn01824, encoded by GRMZM2G042269.
- Homogentisate + NADPH + Oxygen → Gentisate Aldehyde + H+ + H2O + CO2 + NADP in the nucleus. rxn01824, encoded by GRMZM2G042269.
- Homogentisate + NADPH + Oxygen → Gentisate Aldehyde + H2O + CO2 + H+ + NADP in the q. rxn01824, encoded by GRMZM2G042269.
- Oxygen + Homogentisate → 4-Maleyl-Acetoacetate in the cytosol. Homogentisate oxygen 1,2-oxidoreductase (decyclizing), encoded by GRMZM2G154093.
- 4-Maleyl-Acetoacetate → 4-Fumaryl-Acetoacetate in the cytosol. 4-Maleylacetoacetate cis-trans-isomerase (fwd), encoded by GRMZM2G124974.
- 4-Fumaryl-Acetoacetate + H2O → 3-Ketobutyrate + Fum in the cytosol. 4-fumarylacetoacetate fumarylhydrolase, encoded by GRMZM2G093359.
- 4-Fumaryl-Acetoacetate → 4-Maleyl-Acetoacetate in the cytosol. 4-Maleylacetoacetate cis-trans-isomerase (rev), encoded by GRMZM2G124974.
- Oxygen + Homogentisate → 4-Maleyl-Acetoacetate in the d. Homogentisate oxygen 1,2-oxidoreductase (decyclizing), encoded by GRMZM2G154093.
- 4-Maleyl-Acetoacetate → 4-Fumaryl-Acetoacetate in the d. 4-Maleylacetoacetate cis-trans-isomerase (fwd), encoded by GRMZM2G124974.
- 4-Fumaryl-Acetoacetate + H2O → 3-Ketobutyrate + Fum in the d. 4-fumarylacetoacetate fumarylhydrolase, encoded by GRMZM2G093359.
- 4-Fumaryl-Acetoacetate → 4-Maleyl-Acetoacetate in the d. 4-Maleylacetoacetate cis-trans-isomerase (rev), encoded by GRMZM2G124974.
- Oxygen + Ascorbate + Dopamine → L-Noradrenaline + H2O + Dehydroascorbate in the q. 3,4-dihydroxyphenetylamine,ascorbate oxygen oxidoreductase (beta-hydroxylating), encoded by GRMZM2G331638 or GRMZM2G108851 or GRMZM2G331638 or GRMZM2G041394 or GRMZM2G331638 or GRMZM2G171328 or GRMZM2G331638 or GRMZM2G112530 or GRMZM2G108851 or GRMZM2G041394 or GRMZM2G108851 or GRMZM2G171328 or GRMZM2G108851 or GRMZM2G112530 or GRMZM2G041394 or GRMZM2G171328 or GRMZM2G041394 or GRMZM2G112530 or GRMZM2G171328 or GRMZM2G112530.
- 3-(4-Hydroxyphenyl)Pyruvate → CO2 + 4-Hydroxyphenylacetaldehyde in the d. 4-hydroxyphenylpyruvate carboxy-lyase, no gene assigned.
- 3-(4-Hydroxyphenyl)Pyruvate → CO2 + 4-Hydroxyphenylacetaldehyde in the q. 4-hydroxyphenylpyruvate carboxy-lyase, no gene assigned.
- NADH + H+ + 4-Hydroxyphenylacetaldehyde → 4-Hydroxyphenylethanol + NAD in the q. 4-Hydroxyphenylethanol NAD+ oxidoreductase (rev), encoded by GRMZM2G070279 or GRMZM2G002304 or GRMZM2G070279 or GRMZM2G344911 or GRMZM2G070279 or GRMZM2G445384 or GRMZM2G070279 or GRMZM2G018251 or GRMZM2G070279 or GRMZM2G316789 or GRMZM2G070279 or GRMZM2G374313 or GRMZM2G070279 or GRMZM2G097981 or GRMZM2G070279 or GRMZM2G000586 or GRMZM2G070279 or GRMZM2G403313 or GRMZM2G070279 or GRMZM2G152258 or GRMZM2G070279 or GRMZM2G358051 or GRMZM2G070279 or GRMZM2G135277 or GRMZM2G070279 or GRMZM2G118183 or GRMZM2G070279 or GRMZM2G416110 or GRMZM2G070279 or GRMZM2G099696 or GRMZM2G070279 or GRMZM2G025243 or GRMZM2G070279 or GRMZM2G059361 or GRMZM2G070279 or GRMZM5G853065 or GRMZM2G070279 or GRMZM2G141256 or GRMZM2G070279 or GRMZM2G128577 or GRMZM2G070279 or GRMZM2G308351 or GRMZM2G070279 or GRMZM2G109743 or GRMZM2G070279 or GRMZM2G053958 or GRMZM2G070279 or GRMZM2G147191 or GRMZM2G070279 or GRMZM2G076981 or GRMZM2G070279 or GRMZM2G006119 or GRMZM2G070279 or GRMZM2G025885 or GRMZM2G070279 or GRMZM2G018037 or GRMZM2G070279 or GRMZM2G041694 or GRMZM2G070279 or sca1 or GRMZM2G070279 or gpm720 or GRMZM2G070279 or GRMZM2G043602 or GRMZM2G070279 or GRMZM2G128146 or GRMZM2G070279 or gl8 or GRMZM2G070279 or fdh1 or GRMZM2G070279 or adh2 or GRMZM2G070279 or GRMZM2G047800 or GRMZM2G070279 or GRMZM2G087323 or GRMZM2G070279 or GRMZM2G149272 or GRMZM2G070279 or GRMZM2G005107 or GRMZM2G070279 or GRMZM2G065171 or GRMZM2G070279 or GRMZM2G108338 or GRMZM2G070279 or GRMZM2G351023 or GRMZM2G070279 or GRMZM2G069523 or GRMZM2G070279 or GRMZM2G003692 or GRMZM2G070279 or GRMZM2G308463 or GRMZM2G070279 or GRMZM2G066840 or GRMZM2G070279 or GRMZM2G154007 or GRMZM2G070279 or GRMZM2G397055 or GRMZM2G070279 or GRMZM2G141799 or GRMZM2G070279 or ts2 or GRMZM2G070279 or GRMZM2G464885 or GRMZM2G070279 or GRMZM2G152981 or GRMZM2G070279 or GRMZM2G152975 or GRMZM2G070279 or GRMZM2G115442 or GRMZM2G070279 or adh1 or GRMZM2G070279 or GRMZM2G156739 or GRMZM2G002304 or GRMZM2G344911 or GRMZM2G002304 or GRMZM2G445384 or GRMZM2G002304 or GRMZM2G018251 or GRMZM2G002304 or GRMZM2G316789 or GRMZM2G002304 or GRMZM2G374313 or GRMZM2G002304 or GRMZM2G097981 or GRMZM2G002304 or GRMZM2G000586 or GRMZM2G002304 or GRMZM2G403313 or GRMZM2G002304 or GRMZM2G152258 or GRMZM2G002304 or GRMZM2G358051 or GRMZM2G002304 or GRMZM2G135277 or GRMZM2G002304 or GRMZM2G118183 or GRMZM2G002304 or GRMZM2G416110 or GRMZM2G002304 or GRMZM2G099696 or GRMZM2G002304 or GRMZM2G025243 or GRMZM2G002304 or GRMZM2G059361 or GRMZM2G002304 or GRMZM5G853065 or GRMZM2G002304 or GRMZM2G141256 or GRMZM2G002304 or GRMZM2G128577 or GRMZM2G002304 or GRMZM2G308351 or GRMZM2G002304 or GRMZM2G109743 or GRMZM2G002304 or GRMZM2G053958 or GRMZM2G002304 or GRMZM2G147191 or GRMZM2G002304 or GRMZM2G076981 or GRMZM2G002304 or GRMZM2G006119 or GRMZM2G002304 or GRMZM2G025885 or GRMZM2G002304 or GRMZM2G018037 or GRMZM2G002304 or GRMZM2G041694 or GRMZM2G002304 or sca1 or GRMZM2G002304 or gpm720 or GRMZM2G002304 or GRMZM2G043602 or GRMZM2G002304 or GRMZM2G128146 or GRMZM2G002304 or gl8 or GRMZM2G002304 or fdh1 or GRMZM2G002304 or adh2 or GRMZM2G002304 or GRMZM2G047800 or GRMZM2G002304 or GRMZM2G087323 or GRMZM2G002304 or GRMZM2G149272 or GRMZM2G002304 or GRMZM2G005107 or GRMZM2G002304 or GRMZM2G065171 or GRMZM2G002304 or GRMZM2G108338 or GRMZM2G002304 or GRMZM2G351023 or GRMZM2G002304 or GRMZM2G069523 or GRMZM2G002304 or GRMZM2G003692 or GRMZM2G002304 or GRMZM2G308463 or GRMZM2G002304 or GRMZM2G066840 or GRMZM2G002304 or GRMZM2G154007 or GRMZM2G002304 or GRMZM2G397055 or GRMZM2G002304 or GRMZM2G141799 or GRMZM2G002304 or ts2 or GRMZM2G002304 or GRMZM2G464885 or GRMZM2G002304 or GRMZM2G152981 or GRMZM2G002304 or GRMZM2G152975 or GRMZM2G002304 or GRMZM2G115442 or GRMZM2G002304 or adh1 or GRMZM2G002304 or GRMZM2G156739 or GRMZM2G344911 or GRMZM2G445384 or GRMZM2G344911 or GRMZM2G018251 or GRMZM2G344911 or GRMZM2G316789 or GRMZM2G344911 or GRMZM2G374313 or GRMZM2G344911 or GRMZM2G097981 or GRMZM2G344911 or GRMZM2G000586 or GRMZM2G344911 or GRMZM2G403313 or GRMZM2G344911 or GRMZM2G152258 or GRMZM2G344911 or GRMZM2G358051 or GRMZM2G344911 or GRMZM2G135277 or GRMZM2G344911 or GRMZM2G118183 or GRMZM2G344911 or GRMZM2G416110 or GRMZM2G344911 or GRMZM2G099696 or GRMZM2G344911 or GRMZM2G025243 or GRMZM2G344911 or GRMZM2G059361 or GRMZM2G344911 or GRMZM5G853065 or GRMZM2G344911 or GRMZM2G141256 or GRMZM2G344911 or GRMZM2G128577 or GRMZM2G344911 or GRMZM2G308351 or GRMZM2G344911 or GRMZM2G109743 or GRMZM2G344911 or GRMZM2G053958 or GRMZM2G344911 or GRMZM2G147191 or GRMZM2G344911 or GRMZM2G076981 or GRMZM2G344911 or GRMZM2G006119 or GRMZM2G344911 or GRMZM2G025885 or GRMZM2G344911 or GRMZM2G018037 or GRMZM2G344911 or GRMZM2G041694 or GRMZM2G344911 or sca1 or GRMZM2G344911 or gpm720 or GRMZM2G344911 or GRMZM2G043602 or GRMZM2G344911 or GRMZM2G128146 or GRMZM2G344911 or gl8 or GRMZM2G344911 or fdh1 or GRMZM2G344911 or adh2 or GRMZM2G344911 or GRMZM2G047800 or GRMZM2G344911 or GRMZM2G087323 or GRMZM2G344911 or GRMZM2G149272 or GRMZM2G344911 or GRMZM2G005107 or GRMZM2G344911 or GRMZM2G065171 or GRMZM2G344911 or GRMZM2G108338 or GRMZM2G344911 or GRMZM2G351023 or GRMZM2G344911 or GRMZM2G069523 or GRMZM2G344911 or GRMZM2G003692 or GRMZM2G344911 or GRMZM2G308463 or GRMZM2G344911 or GRMZM2G066840 or GRMZM2G344911 or GRMZM2G154007 or GRMZM2G344911 or GRMZM2G397055 or GRMZM2G344911 or GRMZM2G141799 or GRMZM2G344911 or ts2 or GRMZM2G344911 or GRMZM2G464885 or GRMZM2G344911 or GRMZM2G152981 or GRMZM2G344911 or GRMZM2G152975 or GRMZM2G344911 or GRMZM2G115442 or GRMZM2G344911 or adh1 or GRMZM2G344911 or GRMZM2G156739 or GRMZM2G445384 or GRMZM2G018251 or GRMZM2G445384 or GRMZM2G316789 or GRMZM2G445384 or GRMZM2G374313 or GRMZM2G445384 or GRMZM2G097981 or GRMZM2G445384 or GRMZM2G000586 or GRMZM2G445384 or GRMZM2G403313 or GRMZM2G445384 or GRMZM2G152258 or GRMZM2G445384 or GRMZM2G358051 or GRMZM2G445384 or GRMZM2G135277 or GRMZM2G445384 or GRMZM2G118183 or GRMZM2G445384 or GRMZM2G416110 or GRMZM2G445384 or GRMZM2G099696 or GRMZM2G445384 or GRMZM2G025243 or GRMZM2G445384 or GRMZM2G059361 or GRMZM2G445384 or GRMZM5G853065 or GRMZM2G445384 or GRMZM2G141256 or GRMZM2G445384 or GRMZM2G128577 or GRMZM2G445384 or GRMZM2G308351 or GRMZM2G445384 or GRMZM2G109743 or GRMZM2G445384 or GRMZM2G053958 or GRMZM2G445384 or GRMZM2G147191 or GRMZM2G445384 or GRMZM2G076981 or GRMZM2G445384 or GRMZM2G006119 or GRMZM2G445384 or GRMZM2G025885 or GRMZM2G445384 or GRMZM2G018037 or GRMZM2G445384 or GRMZM2G041694 or GRMZM2G445384 or sca1 or GRMZM2G445384 or gpm720 or GRMZM2G445384 or GRMZM2G043602 or GRMZM2G445384 or GRMZM2G128146 or GRMZM2G445384 or gl8 or GRMZM2G445384 or fdh1 or GRMZM2G445384 or adh2 or GRMZM2G445384 or GRMZM2G047800 or GRMZM2G445384 or GRMZM2G087323 or GRMZM2G445384 or GRMZM2G149272 or GRMZM2G445384 or GRMZM2G005107 or GRMZM2G445384 or GRMZM2G065171 or GRMZM2G445384 or GRMZM2G108338 or GRMZM2G445384 or GRMZM2G351023 or GRMZM2G445384 or GRMZM2G069523 or GRMZM2G445384 or GRMZM2G003692 or GRMZM2G445384 or GRMZM2G308463 or GRMZM2G445384 or GRMZM2G066840 or GRMZM2G445384 or GRMZM2G154007 or GRMZM2G445384 or GRMZM2G397055 or GRMZM2G445384 or GRMZM2G141799 or GRMZM2G445384 or ts2 or GRMZM2G445384 or GRMZM2G464885 or GRMZM2G445384 or GRMZM2G152981 or GRMZM2G445384 or GRMZM2G152975 or GRMZM2G445384 or GRMZM2G115442 or GRMZM2G445384 or adh1 or GRMZM2G445384 or GRMZM2G156739 or GRMZM2G018251 or GRMZM2G316789 or GRMZM2G018251 or GRMZM2G374313 or GRMZM2G018251 or GRMZM2G097981 or GRMZM2G018251 or GRMZM2G000586 or GRMZM2G018251 or GRMZM2G403313 or GRMZM2G018251 or GRMZM2G152258 or GRMZM2G018251 or GRMZM2G358051 or GRMZM2G018251 or GRMZM2G135277 or GRMZM2G018251 or GRMZM2G118183 or GRMZM2G018251 or GRMZM2G416110 or GRMZM2G018251 or GRMZM2G099696 or GRMZM2G018251 or GRMZM2G025243 or GRMZM2G018251 or GRMZM2G059361 or GRMZM2G018251 or GRMZM5G853065 or GRMZM2G018251 or GRMZM2G141256 or GRMZM2G018251 or GRMZM2G128577 or GRMZM2G018251 or GRMZM2G308351 or GRMZM2G018251 or GRMZM2G109743 or GRMZM2G018251 or GRMZM2G053958 or GRMZM2G018251 or GRMZM2G147191 or GRMZM2G018251 or GRMZM2G076981 or GRMZM2G018251 or GRMZM2G006119 or GRMZM2G018251 or GRMZM2G025885 or GRMZM2G018251 or GRMZM2G018037 or GRMZM2G018251 or GRMZM2G041694 or GRMZM2G018251 or sca1 or GRMZM2G018251 or gpm720 or GRMZM2G018251 or GRMZM2G043602 or GRMZM2G018251 or GRMZM2G128146 or GRMZM2G018251 or gl8 or GRMZM2G018251 or fdh1 or GRMZM2G018251 or adh2 or GRMZM2G018251 or GRMZM2G047800 or GRMZM2G018251 or GRMZM2G087323 or GRMZM2G018251 or GRMZM2G149272 or GRMZM2G018251 or GRMZM2G005107 or GRMZM2G018251 or GRMZM2G065171 or GRMZM2G018251 or GRMZM2G108338 or GRMZM2G018251 or GRMZM2G351023 or GRMZM2G018251 or GRMZM2G069523 or GRMZM2G018251 or GRMZM2G003692 or GRMZM2G018251 or GRMZM2G308463 or GRMZM2G018251 or GRMZM2G066840 or GRMZM2G018251 or GRMZM2G154007 or GRMZM2G018251 or GRMZM2G397055 or GRMZM2G018251 or GRMZM2G141799 or GRMZM2G018251 or ts2 or GRMZM2G018251 or GRMZM2G464885 or GRMZM2G018251 or GRMZM2G152981 or GRMZM2G018251 or GRMZM2G152975 or GRMZM2G018251 or GRMZM2G115442 or GRMZM2G018251 or adh1 or GRMZM2G018251 or GRMZM2G156739 or GRMZM2G316789 or GRMZM2G374313 or GRMZM2G316789 or GRMZM2G097981 or GRMZM2G316789 or GRMZM2G000586 or GRMZM2G316789 or GRMZM2G403313 or GRMZM2G316789 or GRMZM2G152258 or GRMZM2G316789 or GRMZM2G358051 or GRMZM2G316789 or GRMZM2G135277 or GRMZM2G316789 or GRMZM2G118183 or GRMZM2G316789 or GRMZM2G416110 or GRMZM2G316789 or GRMZM2G099696 or GRMZM2G316789 or GRMZM2G025243 or GRMZM2G316789 or GRMZM2G059361 or GRMZM2G316789 or GRMZM5G853065 or GRMZM2G316789 or GRMZM2G141256 or GRMZM2G316789 or GRMZM2G128577 or GRMZM2G316789 or GRMZM2G308351 or GRMZM2G316789 or GRMZM2G109743 or GRMZM2G316789 or GRMZM2G053958 or GRMZM2G316789 or GRMZM2G147191 or GRMZM2G316789 or GRMZM2G076981 or GRMZM2G316789 or GRMZM2G006119 or GRMZM2G316789 or GRMZM2G025885 or GRMZM2G316789 or GRMZM2G018037 or GRMZM2G316789 or GRMZM2G041694 or GRMZM2G316789 or sca1 or GRMZM2G316789 or gpm720 or GRMZM2G316789 or GRMZM2G043602 or GRMZM2G316789 or GRMZM2G128146 or GRMZM2G316789 or gl8 or GRMZM2G316789 or fdh1 or GRMZM2G316789 or adh2 or GRMZM2G316789 or GRMZM2G047800 or GRMZM2G316789 or GRMZM2G087323 or GRMZM2G316789 or GRMZM2G149272 or GRMZM2G316789 or GRMZM2G005107 or GRMZM2G316789 or GRMZM2G065171 or GRMZM2G316789 or GRMZM2G108338 or GRMZM2G316789 or GRMZM2G351023 or GRMZM2G316789 or GRMZM2G069523 or GRMZM2G316789 or GRMZM2G003692 or GRMZM2G316789 or GRMZM2G308463 or GRMZM2G316789 or GRMZM2G066840 or GRMZM2G316789 or GRMZM2G154007 or GRMZM2G316789 or GRMZM2G397055 or GRMZM2G316789 or GRMZM2G141799 or GRMZM2G316789 or ts2 or GRMZM2G316789 or GRMZM2G464885 or GRMZM2G316789 or GRMZM2G152981 or GRMZM2G316789 or GRMZM2G152975 or GRMZM2G316789 or GRMZM2G115442 or GRMZM2G316789 or adh1 or GRMZM2G316789 or GRMZM2G156739 or GRMZM2G374313 or GRMZM2G097981 or GRMZM2G374313 or GRMZM2G000586 or GRMZM2G374313 or GRMZM2G403313 or GRMZM2G374313 or GRMZM2G152258 or GRMZM2G374313 or GRMZM2G358051 or GRMZM2G374313 or GRMZM2G135277 or GRMZM2G374313 or GRMZM2G118183 or GRMZM2G374313 or GRMZM2G416110 or GRMZM2G374313 or GRMZM2G099696 or GRMZM2G374313 or GRMZM2G025243 or GRMZM2G374313 or GRMZM2G059361 or GRMZM2G374313 or GRMZM5G853065 or GRMZM2G374313 or GRMZM2G141256 or GRMZM2G374313 or GRMZM2G128577 or GRMZM2G374313 or GRMZM2G308351 or GRMZM2G374313 or GRMZM2G109743 or GRMZM2G374313 or GRMZM2G053958 or GRMZM2G374313 or GRMZM2G147191 or GRMZM2G374313 or GRMZM2G076981 or GRMZM2G374313 or GRMZM2G006119 or GRMZM2G374313 or GRMZM2G025885 or GRMZM2G374313 or GRMZM2G018037 or GRMZM2G374313 or GRMZM2G041694 or GRMZM2G374313 or sca1 or GRMZM2G374313 or gpm720 or GRMZM2G374313 or GRMZM2G043602 or GRMZM2G374313 or GRMZM2G128146 or GRMZM2G374313 or gl8 or GRMZM2G374313 or fdh1 or GRMZM2G374313 or adh2 or GRMZM2G374313 or GRMZM2G047800 or GRMZM2G374313 or GRMZM2G087323 or GRMZM2G374313 or GRMZM2G149272 or GRMZM2G374313 or GRMZM2G005107 or GRMZM2G374313 or GRMZM2G065171 or GRMZM2G374313 or GRMZM2G108338 or GRMZM2G374313 or GRMZM2G351023 or GRMZM2G374313 or GRMZM2G069523 or GRMZM2G374313 or GRMZM2G003692 or GRMZM2G374313 or GRMZM2G308463 or GRMZM2G374313 or GRMZM2G066840 or GRMZM2G374313 or GRMZM2G154007 or GRMZM2G374313 or GRMZM2G397055 or GRMZM2G374313 or GRMZM2G141799 or GRMZM2G374313 or ts2 or GRMZM2G374313 or GRMZM2G464885 or GRMZM2G374313 or GRMZM2G152981 or GRMZM2G374313 or GRMZM2G152975 or GRMZM2G374313 or GRMZM2G115442 or GRMZM2G374313 or adh1 or GRMZM2G374313 or GRMZM2G156739 or GRMZM2G097981 or GRMZM2G000586 or GRMZM2G097981 or GRMZM2G403313 or GRMZM2G097981 or GRMZM2G152258 or GRMZM2G097981 or GRMZM2G358051 or GRMZM2G097981 or GRMZM2G135277 or GRMZM2G097981 or GRMZM2G118183 or GRMZM2G097981 or GRMZM2G416110 or GRMZM2G097981 or GRMZM2G099696 or GRMZM2G097981 or GRMZM2G025243 or GRMZM2G097981 or GRMZM2G059361 or GRMZM2G097981 or GRMZM5G853065 or GRMZM2G097981 or GRMZM2G141256 or GRMZM2G097981 or GRMZM2G128577 or GRMZM2G097981 or GRMZM2G308351 or GRMZM2G097981 or GRMZM2G109743 or GRMZM2G097981 or GRMZM2G053958 or GRMZM2G097981 or GRMZM2G147191 or GRMZM2G097981 or GRMZM2G076981 or GRMZM2G097981 or GRMZM2G006119 or GRMZM2G097981 or GRMZM2G025885 or GRMZM2G097981 or GRMZM2G018037 or GRMZM2G097981 or GRMZM2G041694 or GRMZM2G097981 or sca1 or GRMZM2G097981 or gpm720 or GRMZM2G097981 or GRMZM2G043602 or GRMZM2G097981 or GRMZM2G128146 or GRMZM2G097981 or gl8 or GRMZM2G097981 or fdh1 or GRMZM2G097981 or adh2 or GRMZM2G097981 or GRMZM2G047800 or GRMZM2G097981 or GRMZM2G087323 or GRMZM2G097981 or GRMZM2G149272 or GRMZM2G097981 or GRMZM2G005107 or GRMZM2G097981 or GRMZM2G065171 or GRMZM2G097981 or GRMZM2G108338 or GRMZM2G097981 or GRMZM2G351023 or GRMZM2G097981 or GRMZM2G069523 or GRMZM2G097981 or GRMZM2G003692 or GRMZM2G097981 or GRMZM2G308463 or GRMZM2G097981 or GRMZM2G066840 or GRMZM2G097981 or GRMZM2G154007 or GRMZM2G097981 or GRMZM2G397055 or GRMZM2G097981 or GRMZM2G141799 or GRMZM2G097981 or ts2 or GRMZM2G097981 or GRMZM2G464885 or GRMZM2G097981 or GRMZM2G152981 or GRMZM2G097981 or GRMZM2G152975 or GRMZM2G097981 or GRMZM2G115442 or GRMZM2G097981 or adh1 or GRMZM2G097981 or GRMZM2G156739 or GRMZM2G000586 or GRMZM2G403313 or GRMZM2G000586 or GRMZM2G152258 or GRMZM2G000586 or GRMZM2G358051 or GRMZM2G000586 or GRMZM2G135277 or GRMZM2G000586 or GRMZM2G118183 or GRMZM2G000586 or GRMZM2G416110 or GRMZM2G000586 or GRMZM2G099696 or GRMZM2G000586 or GRMZM2G025243 or GRMZM2G000586 or GRMZM2G059361 or GRMZM2G000586 or GRMZM5G853065 or GRMZM2G000586 or GRMZM2G141256 or GRMZM2G000586 or GRMZM2G128577 or GRMZM2G000586 or GRMZM2G308351 or GRMZM2G000586 or GRMZM2G109743 or GRMZM2G000586 or GRMZM2G053958 or GRMZM2G000586 or GRMZM2G147191 or GRMZM2G000586 or GRMZM2G076981 or GRMZM2G000586 or GRMZM2G006119 or GRMZM2G000586 or GRMZM2G025885 or GRMZM2G000586 or GRMZM2G018037 or GRMZM2G000586 or GRMZM2G041694 or GRMZM2G000586 or sca1 or GRMZM2G000586 or gpm720 or GRMZM2G000586 or GRMZM2G043602 or GRMZM2G000586 or GRMZM2G128146 or GRMZM2G000586 or gl8 or GRMZM2G000586 or fdh1 or GRMZM2G000586 or adh2 or GRMZM2G000586 or GRMZM2G047800 or GRMZM2G000586 or GRMZM2G087323 or GRMZM2G000586 or GRMZM2G149272 or GRMZM2G000586 or GRMZM2G005107 or GRMZM2G000586 or GRMZM2G065171 or GRMZM2G000586 or GRMZM2G108338 or GRMZM2G000586 or GRMZM2G351023 or GRMZM2G000586 or GRMZM2G069523 or GRMZM2G000586 or GRMZM2G003692 or GRMZM2G000586 or GRMZM2G308463 or GRMZM2G000586 or GRMZM2G066840 or GRMZM2G000586 or GRMZM2G154007 or GRMZM2G000586 or GRMZM2G397055 or GRMZM2G000586 or GRMZM2G141799 or GRMZM2G000586 or ts2 or GRMZM2G000586 or GRMZM2G464885 or GRMZM2G000586 or GRMZM2G152981 or GRMZM2G000586 or GRMZM2G152975 or GRMZM2G000586 or GRMZM2G115442 or GRMZM2G000586 or adh1 or GRMZM2G000586 or GRMZM2G156739 or GRMZM2G403313 or GRMZM2G152258 or GRMZM2G403313 or GRMZM2G358051 or GRMZM2G403313 or GRMZM2G135277 or GRMZM2G403313 or GRMZM2G118183 or GRMZM2G403313 or GRMZM2G416110 or GRMZM2G403313 or GRMZM2G099696 or GRMZM2G403313 or GRMZM2G025243 or GRMZM2G403313 or GRMZM2G059361 or GRMZM2G403313 or GRMZM5G853065 or GRMZM2G403313 or GRMZM2G141256 or GRMZM2G403313 or GRMZM2G128577 or GRMZM2G403313 or GRMZM2G308351 or GRMZM2G403313 or GRMZM2G109743 or GRMZM2G403313 or GRMZM2G053958 or GRMZM2G403313 or GRMZM2G147191 or GRMZM2G403313 or GRMZM2G076981 or GRMZM2G403313 or GRMZM2G006119 or GRMZM2G403313 or GRMZM2G025885 or GRMZM2G403313 or GRMZM2G018037 or GRMZM2G403313 or GRMZM2G041694 or GRMZM2G403313 or sca1 or GRMZM2G403313 or gpm720 or GRMZM2G403313 or GRMZM2G043602 or GRMZM2G403313 or GRMZM2G128146 or GRMZM2G403313 or gl8 or GRMZM2G403313 or fdh1 or GRMZM2G403313 or adh2 or GRMZM2G403313 or GRMZM2G047800 or GRMZM2G403313 or GRMZM2G087323 or GRMZM2G403313 or GRMZM2G149272 or GRMZM2G403313 or GRMZM2G005107 or GRMZM2G403313 or GRMZM2G065171 or GRMZM2G403313 or GRMZM2G108338 or GRMZM2G403313 or GRMZM2G351023 or GRMZM2G403313 or GRMZM2G069523 or GRMZM2G403313 or GRMZM2G003692 or GRMZM2G403313 or GRMZM2G308463 or GRMZM2G403313 or GRMZM2G066840 or GRMZM2G403313 or GRMZM2G154007 or GRMZM2G403313 or GRMZM2G397055 or GRMZM2G403313 or GRMZM2G141799 or GRMZM2G403313 or ts2 or GRMZM2G403313 or GRMZM2G464885 or GRMZM2G403313 or GRMZM2G152981 or GRMZM2G403313 or GRMZM2G152975 or GRMZM2G403313 or GRMZM2G115442 or GRMZM2G403313 or adh1 or GRMZM2G403313 or GRMZM2G156739 or GRMZM2G152258 or GRMZM2G358051 or GRMZM2G152258 or GRMZM2G135277 or GRMZM2G152258 or GRMZM2G118183 or GRMZM2G152258 or GRMZM2G416110 or GRMZM2G152258 or GRMZM2G099696 or GRMZM2G152258 or GRMZM2G025243 or GRMZM2G152258 or GRMZM2G059361 or GRMZM2G152258 or GRMZM5G853065 or GRMZM2G152258 or GRMZM2G141256 or GRMZM2G152258 or GRMZM2G128577 or GRMZM2G152258 or GRMZM2G308351 or GRMZM2G152258 or GRMZM2G109743 or GRMZM2G152258 or GRMZM2G053958 or GRMZM2G152258 or GRMZM2G147191 or GRMZM2G152258 or GRMZM2G076981 or GRMZM2G152258 or GRMZM2G006119 or GRMZM2G152258 or GRMZM2G025885 or GRMZM2G152258 or GRMZM2G018037 or GRMZM2G152258 or GRMZM2G041694 or GRMZM2G152258 or sca1 or GRMZM2G152258 or gpm720 or GRMZM2G152258 or GRMZM2G043602 or GRMZM2G152258 or GRMZM2G128146 or GRMZM2G152258 or gl8 or GRMZM2G152258 or fdh1 or GRMZM2G152258 or adh2 or GRMZM2G152258 or GRMZM2G047800 or GRMZM2G152258 or GRMZM2G087323 or GRMZM2G152258 or GRMZM2G149272 or GRMZM2G152258 or GRMZM2G005107 or GRMZM2G152258 or GRMZM2G065171 or GRMZM2G152258 or GRMZM2G108338 or GRMZM2G152258 or GRMZM2G351023 or GRMZM2G152258 or GRMZM2G069523 or GRMZM2G152258 or GRMZM2G003692 or GRMZM2G152258 or GRMZM2G308463 or GRMZM2G152258 or GRMZM2G066840 or GRMZM2G152258 or GRMZM2G154007 or GRMZM2G152258 or GRMZM2G397055 or GRMZM2G152258 or GRMZM2G141799 or GRMZM2G152258 or ts2 or GRMZM2G152258 or GRMZM2G464885 or GRMZM2G152258 or GRMZM2G152981 or GRMZM2G152258 or GRMZM2G152975 or GRMZM2G152258 or GRMZM2G115442 or GRMZM2G152258 or adh1 or GRMZM2G152258 or GRMZM2G156739 or GRMZM2G358051 or GRMZM2G135277 or GRMZM2G358051 or GRMZM2G118183 or GRMZM2G358051 or GRMZM2G416110 or GRMZM2G358051 or GRMZM2G099696 or GRMZM2G358051 or GRMZM2G025243 or GRMZM2G358051 or GRMZM2G059361 or GRMZM2G358051 or GRMZM5G853065 or GRMZM2G358051 or GRMZM2G141256 or GRMZM2G358051 or GRMZM2G128577 or GRMZM2G358051 or GRMZM2G308351 or GRMZM2G358051 or GRMZM2G109743 or GRMZM2G358051 or GRMZM2G053958 or GRMZM2G358051 or GRMZM2G147191 or GRMZM2G358051 or GRMZM2G076981 or GRMZM2G358051 or GRMZM2G006119 or GRMZM2G358051 or GRMZM2G025885 or GRMZM2G358051 or GRMZM2G018037 or GRMZM2G358051 or GRMZM2G041694 or GRMZM2G358051 or sca1 or GRMZM2G358051 or gpm720 or GRMZM2G358051 or GRMZM2G043602 or GRMZM2G358051 or GRMZM2G128146 or GRMZM2G358051 or gl8 or GRMZM2G358051 or fdh1 or GRMZM2G358051 or adh2 or GRMZM2G358051 or GRMZM2G047800 or GRMZM2G358051 or GRMZM2G087323 or GRMZM2G358051 or GRMZM2G149272 or GRMZM2G358051 or GRMZM2G005107 or GRMZM2G358051 or GRMZM2G065171 or GRMZM2G358051 or GRMZM2G108338 or GRMZM2G358051 or GRMZM2G351023 or GRMZM2G358051 or GRMZM2G069523 or GRMZM2G358051 or GRMZM2G003692 or GRMZM2G358051 or GRMZM2G308463 or GRMZM2G358051 or GRMZM2G066840 or GRMZM2G358051 or GRMZM2G154007 or GRMZM2G358051 or GRMZM2G397055 or GRMZM2G358051 or GRMZM2G141799 or GRMZM2G358051 or ts2 or GRMZM2G358051 or GRMZM2G464885 or GRMZM2G358051 or GRMZM2G152981 or GRMZM2G358051 or GRMZM2G152975 or GRMZM2G358051 or GRMZM2G115442 or GRMZM2G358051 or adh1 or GRMZM2G358051 or GRMZM2G156739 or GRMZM2G135277 or GRMZM2G118183 or GRMZM2G135277 or GRMZM2G416110 or GRMZM2G135277 or GRMZM2G099696 or GRMZM2G135277 or GRMZM2G025243 or GRMZM2G135277 or GRMZM2G059361 or GRMZM2G135277 or GRMZM5G853065 or GRMZM2G135277 or GRMZM2G141256 or GRMZM2G135277 or GRMZM2G128577 or GRMZM2G135277 or GRMZM2G308351 or GRMZM2G135277 or GRMZM2G109743 or GRMZM2G135277 or GRMZM2G053958 or GRMZM2G135277 or GRMZM2G147191 or GRMZM2G135277 or GRMZM2G076981 or GRMZM2G135277 or GRMZM2G006119 or GRMZM2G135277 or GRMZM2G025885 or GRMZM2G135277 or GRMZM2G018037 or GRMZM2G135277 or GRMZM2G041694 or GRMZM2G135277 or sca1 or GRMZM2G135277 or gpm720 or GRMZM2G135277 or GRMZM2G043602 or GRMZM2G135277 or GRMZM2G128146 or GRMZM2G135277 or gl8 or GRMZM2G135277 or fdh1 or GRMZM2G135277 or adh2 or GRMZM2G135277 or GRMZM2G047800 or GRMZM2G135277 or GRMZM2G087323 or GRMZM2G135277 or GRMZM2G149272 or GRMZM2G135277 or GRMZM2G005107 or GRMZM2G135277 or GRMZM2G065171 or GRMZM2G135277 or GRMZM2G108338 or GRMZM2G135277 or GRMZM2G351023 or GRMZM2G135277 or GRMZM2G069523 or GRMZM2G135277 or GRMZM2G003692 or GRMZM2G135277 or GRMZM2G308463 or GRMZM2G135277 or GRMZM2G066840 or GRMZM2G135277 or GRMZM2G154007 or GRMZM2G135277 or GRMZM2G397055 or GRMZM2G135277 or GRMZM2G141799 or GRMZM2G135277 or ts2 or GRMZM2G135277 or GRMZM2G464885 or GRMZM2G135277 or GRMZM2G152981 or GRMZM2G135277 or GRMZM2G152975 or GRMZM2G135277 or GRMZM2G115442 or GRMZM2G135277 or adh1 or GRMZM2G135277 or GRMZM2G156739 or GRMZM2G118183 or GRMZM2G416110 or GRMZM2G118183 or GRMZM2G099696 or GRMZM2G118183 or GRMZM2G025243 or GRMZM2G118183 or GRMZM2G059361 or GRMZM2G118183 or GRMZM5G853065 or GRMZM2G118183 or GRMZM2G141256 or GRMZM2G118183 or GRMZM2G128577 or GRMZM2G118183 or GRMZM2G308351 or GRMZM2G118183 or GRMZM2G109743 or GRMZM2G118183 or GRMZM2G053958 or GRMZM2G118183 or GRMZM2G147191 or GRMZM2G118183 or GRMZM2G076981 or GRMZM2G118183 or GRMZM2G006119 or GRMZM2G118183 or GRMZM2G025885 or GRMZM2G118183 or GRMZM2G018037 or GRMZM2G118183 or GRMZM2G041694 or GRMZM2G118183 or sca1 or GRMZM2G118183 or gpm720 or GRMZM2G118183 or GRMZM2G043602 or GRMZM2G118183 or GRMZM2G128146 or GRMZM2G118183 or gl8 or GRMZM2G118183 or fdh1 or GRMZM2G118183 or adh2 or GRMZM2G118183 or GRMZM2G047800 or GRMZM2G118183 or GRMZM2G087323 or GRMZM2G118183 or GRMZM2G149272 or GRMZM2G118183 or GRMZM2G005107 or GRMZM2G118183 or GRMZM2G065171 or GRMZM2G118183 or GRMZM2G108338 or GRMZM2G118183 or GRMZM2G351023 or GRMZM2G118183 or GRMZM2G069523 or GRMZM2G118183 or GRMZM2G003692 or GRMZM2G118183 or GRMZM2G308463 or GRMZM2G118183 or GRMZM2G066840 or GRMZM2G118183 or GRMZM2G154007 or GRMZM2G118183 or GRMZM2G397055 or GRMZM2G118183 or GRMZM2G141799 or GRMZM2G118183 or ts2 or GRMZM2G118183 or GRMZM2G464885 or GRMZM2G118183 or GRMZM2G152981 or GRMZM2G118183 or GRMZM2G152975 or GRMZM2G118183 or GRMZM2G115442 or GRMZM2G118183 or adh1 or GRMZM2G118183 or GRMZM2G156739 or GRMZM2G416110 or GRMZM2G099696 or GRMZM2G416110 or GRMZM2G025243 or GRMZM2G416110 or GRMZM2G059361 or GRMZM2G416110 or GRMZM5G853065 or GRMZM2G416110 or GRMZM2G141256 or GRMZM2G416110 or GRMZM2G128577 or GRMZM2G416110 or GRMZM2G308351 or GRMZM2G416110 or GRMZM2G109743 or GRMZM2G416110 or GRMZM2G053958 or GRMZM2G416110 or GRMZM2G147191 or GRMZM2G416110 or GRMZM2G076981 or GRMZM2G416110 or GRMZM2G006119 or GRMZM2G416110 or GRMZM2G025885 or GRMZM2G416110 or GRMZM2G018037 or GRMZM2G416110 or GRMZM2G041694 or GRMZM2G416110 or sca1 or GRMZM2G416110 or gpm720 or GRMZM2G416110 or GRMZM2G043602 or GRMZM2G416110 or GRMZM2G128146 or GRMZM2G416110 or gl8 or GRMZM2G416110 or fdh1 or GRMZM2G416110 or adh2 or GRMZM2G416110 or GRMZM2G047800 or GRMZM2G416110 or GRMZM2G087323 or GRMZM2G416110 or GRMZM2G149272 or GRMZM2G416110 or GRMZM2G005107 or GRMZM2G416110 or GRMZM2G065171 or GRMZM2G416110 or GRMZM2G108338 or GRMZM2G416110 or GRMZM2G351023 or GRMZM2G416110 or GRMZM2G069523 or GRMZM2G416110 or GRMZM2G003692 or GRMZM2G416110 or GRMZM2G308463 or GRMZM2G416110 or GRMZM2G066840 or GRMZM2G416110 or GRMZM2G154007 or GRMZM2G416110 or GRMZM2G397055 or GRMZM2G416110 or GRMZM2G141799 or GRMZM2G416110 or ts2 or GRMZM2G416110 or GRMZM2G464885 or GRMZM2G416110 or GRMZM2G152981 or GRMZM2G416110 or GRMZM2G152975 or GRMZM2G416110 or GRMZM2G115442 or GRMZM2G416110 or adh1 or GRMZM2G416110 or GRMZM2G156739 or GRMZM2G099696 or GRMZM2G025243 or GRMZM2G099696 or GRMZM2G059361 or GRMZM2G099696 or GRMZM5G853065 or GRMZM2G099696 or GRMZM2G141256 or GRMZM2G099696 or GRMZM2G128577 or GRMZM2G099696 or GRMZM2G308351 or GRMZM2G099696 or GRMZM2G109743 or GRMZM2G099696 or GRMZM2G053958 or GRMZM2G099696 or GRMZM2G147191 or GRMZM2G099696 or GRMZM2G076981 or GRMZM2G099696 or GRMZM2G006119 or GRMZM2G099696 or GRMZM2G025885 or GRMZM2G099696 or GRMZM2G018037 or GRMZM2G099696 or GRMZM2G041694 or GRMZM2G099696 or sca1 or GRMZM2G099696 or gpm720 or GRMZM2G099696 or GRMZM2G043602 or GRMZM2G099696 or GRMZM2G128146 or GRMZM2G099696 or gl8 or GRMZM2G099696 or fdh1 or GRMZM2G099696 or adh2 or GRMZM2G099696 or GRMZM2G047800 or GRMZM2G099696 or GRMZM2G087323 or GRMZM2G099696 or GRMZM2G149272 or GRMZM2G099696 or GRMZM2G005107 or GRMZM2G099696 or GRMZM2G065171 or GRMZM2G099696 or GRMZM2G108338 or GRMZM2G099696 or GRMZM2G351023 or GRMZM2G099696 or GRMZM2G069523 or GRMZM2G099696 or GRMZM2G003692 or GRMZM2G099696 or GRMZM2G308463 or GRMZM2G099696 or GRMZM2G066840 or GRMZM2G099696 or GRMZM2G154007 or GRMZM2G099696 or GRMZM2G397055 or GRMZM2G099696 or GRMZM2G141799 or GRMZM2G099696 or ts2 or GRMZM2G099696 or GRMZM2G464885 or GRMZM2G099696 or GRMZM2G152981 or GRMZM2G099696 or GRMZM2G152975 or GRMZM2G099696 or GRMZM2G115442 or GRMZM2G099696 or adh1 or GRMZM2G099696 or GRMZM2G156739 or GRMZM2G025243 or GRMZM2G059361 or GRMZM2G025243 or GRMZM5G853065 or GRMZM2G025243 or GRMZM2G141256 or GRMZM2G025243 or GRMZM2G128577 or GRMZM2G025243 or GRMZM2G308351 or GRMZM2G025243 or GRMZM2G109743 or GRMZM2G025243 or GRMZM2G053958 or GRMZM2G025243 or GRMZM2G147191 or GRMZM2G025243 or GRMZM2G076981 or GRMZM2G025243 or GRMZM2G006119 or GRMZM2G025243 or GRMZM2G025885 or GRMZM2G025243 or GRMZM2G018037 or GRMZM2G025243 or GRMZM2G041694 or GRMZM2G025243 or sca1 or GRMZM2G025243 or gpm720 or GRMZM2G025243 or GRMZM2G043602 or GRMZM2G025243 or GRMZM2G128146 or GRMZM2G025243 or gl8 or GRMZM2G025243 or fdh1 or GRMZM2G025243 or adh2 or GRMZM2G025243 or GRMZM2G047800 or GRMZM2G025243 or GRMZM2G087323 or GRMZM2G025243 or GRMZM2G149272 or GRMZM2G025243 or GRMZM2G005107 or GRMZM2G025243 or GRMZM2G065171 or GRMZM2G025243 or GRMZM2G108338 or GRMZM2G025243 or GRMZM2G351023 or GRMZM2G025243 or GRMZM2G069523 or GRMZM2G025243 or GRMZM2G003692 or GRMZM2G025243 or GRMZM2G308463 or GRMZM2G025243 or GRMZM2G066840 or GRMZM2G025243 or GRMZM2G154007 or GRMZM2G025243 or GRMZM2G397055 or GRMZM2G025243 or GRMZM2G141799 or GRMZM2G025243 or ts2 or GRMZM2G025243 or GRMZM2G464885 or GRMZM2G025243 or GRMZM2G152981 or GRMZM2G025243 or GRMZM2G152975 or GRMZM2G025243 or GRMZM2G115442 or GRMZM2G025243 or adh1 or GRMZM2G025243 or GRMZM2G156739 or GRMZM2G059361 or GRMZM5G853065 or GRMZM2G059361 or GRMZM2G141256 or GRMZM2G059361 or GRMZM2G128577 or GRMZM2G059361 or GRMZM2G308351 or GRMZM2G059361 or GRMZM2G109743 or GRMZM2G059361 or GRMZM2G053958 or GRMZM2G059361 or GRMZM2G147191 or GRMZM2G059361 or GRMZM2G076981 or GRMZM2G059361 or GRMZM2G006119 or GRMZM2G059361 or GRMZM2G025885 or GRMZM2G059361 or GRMZM2G018037 or GRMZM2G059361 or GRMZM2G041694 or GRMZM2G059361 or sca1 or GRMZM2G059361 or gpm720 or GRMZM2G059361 or GRMZM2G043602 or GRMZM2G059361 or GRMZM2G128146 or GRMZM2G059361 or gl8 or GRMZM2G059361 or fdh1 or GRMZM2G059361 or adh2 or GRMZM2G059361 or GRMZM2G047800 or GRMZM2G059361 or GRMZM2G087323 or GRMZM2G059361 or GRMZM2G149272 or GRMZM2G059361 or GRMZM2G005107 or GRMZM2G059361 or GRMZM2G065171 or GRMZM2G059361 or GRMZM2G108338 or GRMZM2G059361 or GRMZM2G351023 or GRMZM2G059361 or GRMZM2G069523 or GRMZM2G059361 or GRMZM2G003692 or GRMZM2G059361 or GRMZM2G308463 or GRMZM2G059361 or GRMZM2G066840 or GRMZM2G059361 or GRMZM2G154007 or GRMZM2G059361 or GRMZM2G397055 or GRMZM2G059361 or GRMZM2G141799 or GRMZM2G059361 or ts2 or GRMZM2G059361 or GRMZM2G464885 or GRMZM2G059361 or GRMZM2G152981 or GRMZM2G059361 or GRMZM2G152975 or GRMZM2G059361 or GRMZM2G115442 or GRMZM2G059361 or adh1 or GRMZM2G059361 or GRMZM2G156739 or GRMZM5G853065 or GRMZM2G141256 or GRMZM5G853065 or GRMZM2G128577 or GRMZM5G853065 or GRMZM2G308351 or GRMZM5G853065 or GRMZM2G109743 or GRMZM5G853065 or GRMZM2G053958 or GRMZM5G853065 or GRMZM2G147191 or GRMZM5G853065 or GRMZM2G076981 or GRMZM5G853065 or GRMZM2G006119 or GRMZM5G853065 or GRMZM2G025885 or GRMZM5G853065 or GRMZM2G018037 or GRMZM5G853065 or GRMZM2G041694 or GRMZM5G853065 or sca1 or GRMZM5G853065 or gpm720 or GRMZM5G853065 or GRMZM2G043602 or GRMZM5G853065 or GRMZM2G128146 or GRMZM5G853065 or gl8 or GRMZM5G853065 or fdh1 or GRMZM5G853065 or adh2 or GRMZM5G853065 or GRMZM2G047800 or GRMZM5G853065 or GRMZM2G087323 or GRMZM5G853065 or GRMZM2G149272 or GRMZM5G853065 or GRMZM2G005107 or GRMZM5G853065 or GRMZM2G065171 or GRMZM5G853065 or GRMZM2G108338 or GRMZM5G853065 or GRMZM2G351023 or GRMZM5G853065 or GRMZM2G069523 or GRMZM5G853065 or GRMZM2G003692 or GRMZM5G853065 or GRMZM2G308463 or GRMZM5G853065 or GRMZM2G066840 or GRMZM5G853065 or GRMZM2G154007 or GRMZM5G853065 or GRMZM2G397055 or GRMZM5G853065 or GRMZM2G141799 or GRMZM5G853065 or ts2 or GRMZM5G853065 or GRMZM2G464885 or GRMZM5G853065 or GRMZM2G152981 or GRMZM5G853065 or GRMZM2G152975 or GRMZM5G853065 or GRMZM2G115442 or GRMZM5G853065 or adh1 or GRMZM5G853065 or GRMZM2G156739 or GRMZM2G141256 or GRMZM2G128577 or